One subsystem of C_beijerinckii_791 (DriesClose/Validation-PaRMMoSaHN), a genome-scale metabolic model of an organism or community that the file does not name: 4 reactions and 1 gene.

1. S-Adenosyl-L-homocysteine homocysteinylribohydrolase, EC 3.2.2.9
   H2O + S-Adenosyl-homocysteine <-> Adenine + S-Ribosylhomocysteine  (cytosol)
   Genes: HFBJIN_25180
   KEGG R00194; MetaNetX MNXR95625

2. Methylthioadenosine methylthioribohydrolase, EC 3.2.2.9, 3.2.2.16
   H2O + 5-Methylthioadenosine <-> Adenine + 5-Methylthio-D-ribose  (cytosol)
   Genes: HFBJIN_25180
   KEGG R01401; MetaNetX MNXR101744

3. 5'-deoxyadenosine nuclosidase, EC 3.2.2.9
   H2O + 5'-Deoxyadenosine <-> Adenine + 5'-deoxyribose  (cytosol)
   Genes: HFBJIN_25180
   MetaNetX MNXR95069

4. 5'-deoxyadenosine nuclosidase, EC 3.2.2.9
   H2O + 5'-Deoxyadenosine <-> Adenine + 5-Deoxy-D-ribose  (cytosol)
   Genes: HFBJIN_25180
   MetaNetX MNXR95069

Subsystem: 5'-deoxyadenosine degradation II